Ubiquinone and other terpenoid-quinone biosynthesis in Staphylococcus aureus subsp aureus 120
Subsystem of AGORA2 Staphylococcus aureus subsp aureus 120, a genome-scale metabolic model of Staphylococcus aureus subsp aureus 120, version 2.01. It holds 24 reactions and 9 genes.

1. Hydroxybenzoate octaprenyltransferase (HBZOPT), EC 2.5.1.39
   4-hydroxybenzoate + all-trans-Octaprenyl diphosphate → 3-Octaprenyl-4-hydroxybenzoate + Diphosphate  (cytosol)

2. Octaprenyl-hydroxybenzoate decarboxylase (OPHBDC), EC 4.1.1.-
   3-Octaprenyl-4-hydroxybenzoate + H+ → 2-Octaprenylphenol + CO2  (cytosol)

3. 2-Octaprenylphenol hydroxylase (anaerobic) (OPHHX3)
   2-Octaprenylphenol + 2 ATP + 3 H2O + NAD+ → 2-Octaprenyl-6-hydroxyphenol + 2 ADP + 3 H+ + NADH + 2 phosphate  (cytosol)

4. 2-octaprenyl-6-hydroxyphenol methylase (OHPHM), EC 2.1.1.222, 2.1.1.64
   2-Octaprenyl-6-hydroxyphenol + S-Adenosyl-L-methionine → 2-Octaprenyl-6-methoxyphenol + S-Adenosyl-L-homocysteine + H+  (cytosol)

5. 2-octaprenyl-6-methoxyphenol hydroxylase (anaerobic) (OMPHHX3), EC 1.14.13.-
   2-Octaprenyl-6-methoxyphenol + 2 ATP + 3 H2O + NAD+ → 2-Octaprenyl-6-methoxy-1,4-benzoquinol + 2 ADP + 3 H+ + NADH + 2 phosphate  (cytosol)

6. 2-Octaprenyl-6-methoxy-benzoquinol methylase (OMBZLM), EC 2.1.1.201
   2-Octaprenyl-6-methoxy-1,4-benzoquinol + S-Adenosyl-L-methionine → 2-Octaprenyl-3-methyl-6-methoxy- 1,4-benzoquinol + S-Adenosyl-L-homocysteine + H+  (cytosol)

7. 2-Octaprenyl-3-methyl-6-methoxy-1,4-benzoquinol hydroxylase (anaerobic) (OMMBLHX3), EC 1.14.13.-
   2-Octaprenyl-3-methyl-6-methoxy- 1,4-benzoquinol + 2 ATP + 3 H2O + NAD+ → 2-Octaprenyl-3-methyl-5-hydroxy-6-methoxy-1,4-benzoquinol + 2 ADP + 3 H+ + NADH + 2 phosphate  (cytosol)

8. 3-Dimethylubiquinonol 3-methyltransferase (DMQMT), EC 2.1.1.64
   2-Octaprenyl-3-methyl-5-hydroxy-6-methoxy-1,4-benzoquinol + S-Adenosyl-L-methionine → S-Adenosyl-L-homocysteine + H+ + Ubiquinol-8  (cytosol)

9. S-adenosylmethione,2-demthylmenaquinone methyltransferase (menaquinone 7) (AMMQT72)
   S-Adenosyl-L-homocysteine + Menaquinol 7 + NADP+ → 2-Demethylmenaquinone 7 + S-Adenosyl-L-methionine + NADPH  (cytosol)

10. 1,4-dihydroxy-2-naphthoate polyprenyltransferase (DHNAOT7), EC 2.5.1.74
   2-Demethylmenaquinone 7 + CO2 + NADH + Diphosphate → 1,4-Dihydroxy-2-naphthoate + all-trans-Heptaprenyl diphosphate + NAD+  (cytosol)

11. 1,4-dihydroxy-2-naphthoate octaprenyltransferase (DHNAOT)
   1,4-Dihydroxy-2-naphthoate + all-trans-Octaprenyl diphosphate → 2-Demethylmenaquinone 8 + CO2 + H+ + Diphosphate  (cytosol)
   Genes: 1221451.3.950.peg

12. S-adenosylmethione:2-demthylmenaquinone methyltransferase (menaquinone 8) (AMMQT8r)
   2-Demethylmenaquinone 8 + S-Adenosyl-L-methionine ⇌ S-Adenosyl-L-homocysteine + H+ + Menaquinone 8  (cytosol)
   Genes: 1221451.3.2205.peg

13. 1,4-dihydroxy-2-naphthoate octaprenyltransferase (DHNAOT4), EC 2.5.1.74
   1,4-Dihydroxy-2-naphthoate + H+ + all-trans-Octaprenyl diphosphate → 2-Demethylmenaquinol 8 + CO2 + Diphosphate  (cytosol)

14. S-adenosylmethione:2-demthylmenaquinole methyltransferase (menaquinone 8) (AMMQLT8), EC 2.1.1.163
   2-Demethylmenaquinol 8 + S-Adenosyl-L-methionine → S-Adenosyl-L-homocysteine + H+ + Menaquinol 8  (cytosol)

15. 2 succinyl 6 hydroxy 2 4 cyclohexadiene 1 carboxylate synthase (2S6HCC), EC 4.2.99.20, 2.2.1.9
   2-Oxoglutarate + H+ + Isochorismate ⇌ 2-Succinyl-6-hydroxy-2,4-cyclohexadiene-1-carboxylate + CO2 + Pyruvate  (cytosol)

16. O-succinylbenzoate-CoA synthase (SUCBZS), EC 4.2.1.-
   2-Succinyl-6-hydroxy-2,4-cyclohexadiene-1-carboxylate → H2O + o-Succinylbenzoate  (cytosol)
   Genes: 1221451.3.775.peg

17. o-succinylbenzoate-CoA ligase (SUCBZL), EC 6.2.1.26
   ATP + CoA + o-Succinylbenzoate → AMP + Diphosphate + O-Succinylbenzoyl-CoA  (cytosol)
   Genes: 1221451.3.774.peg

18. 1,4-dihydroxy-2-naphthoyl-CoA synthase (DHNAS)
   H+ + O-Succinylbenzoyl-CoA → 1,4-Dihydroxy-2-naphthoyl-CoA + H2O  (cytosol)
   Genes: B703_RS0105160

19. 1,4-dihydroxy-2-naphthoyl-CoA hydrolase (NCOAH)
   1,4-Dihydroxy-2-naphthoyl-CoA + H2O → CoA + 1,4-Dihydroxy-2-naphthoate + H+  (cytosol)

20. naphthoate synthase (NPHS), EC 4.1.3.36
   O-Succinylbenzoyl-CoA → CoA + 1,4-Dihydroxy-2-naphthoate  (cytosol)
   Genes: 1221451.3.946.peg

21. 4-hydroxybenzoate:pyruvate ligase, reversible (4HPL)
   4-hydroxybenzoate + Pyruvate ⇌ chorismate  (cytosol)

22. isochorismate synthase (ICHORS), EC 5.4.99.6
   chorismate ⇌ Isochorismate  (cytosol)
   Genes: 1221451.3.949.peg

23. 2-succinyl-5-enolpyruvyl-6-hydroxy-3-cyclohexene-1-carboxylic-acid synthase (SEPHCHS), EC 2.2.1.9
   2-Oxoglutarate + H+ + Isochorismate → 2-Succinyl-5-enolpyruvyl-6-hydroxy-3-cyclohexene-1-carboxylate + CO2  (cytosol)
   Genes: 1221451.3.948.peg

24. 2-succinyl-6-hydroxy-2,4-cyclohexadiene-1-carboxylate synthase (SHCHCS3), EC 4.2.99.20
   2-Succinyl-5-enolpyruvyl-6-hydroxy-3-cyclohexene-1-carboxylate → 2-Succinyl-6-hydroxy-2,4-cyclohexadiene-1-carboxylate + Pyruvate  (cytosol)
   Genes: 1221451.3.947.peg

Genes: 1221451.3.2205.peg, 1221451.3.950.peg, B703_RS0105160, 1221451.3.949.peg, 1221451.3.946.peg, 1221451.3.948.peg, 1221451.3.947.peg, 1221451.3.774.peg, 1221451.3.775.peg